Rhizobium_leguminosarum_bv._viciae_3841_SEED_model (yw595/SEED): Heme and Siroheme Biosynthesis
Organism: Rhizobium johnstonii 3841
11 reactions and 10 genes.

1. S-Adenosyl-L-methionine:uroporphyrin-III C-methyltransferase (rxn02056), EC 4.99.1.4
   2 H+ + Siroheme ⇌ Sirohydrochlorin + Fe2+  (cytosol)
   Genes: peg.2368

2. S-Adenosyl-L-methionine:uroporphyrin-III C-methyltransferase (rxn02774), EC 1.3.1.76
   NAD + Precorrin 2 ⇌ NADH + H+ + Sirohydrochlorin  (cytosol)
   Genes: (peg.2368) or (peg.2920)

3. Protoporphyrin ferro-lyase (rxn00224), EC 4.99.1.1
   Protoporphyrin + Fe2+ ⇌ Heme + 2 H+  (cytosol)
   Genes: peg.4210

4. Succinyl-CoA:glycine C-succinyl-transferase(decarboxylating) (rxn00599), EC 2.3.1.37
   Glycine + H+ + Succinyl-CoA → CoA + CO2 + 5-Aminolevulinate  (cytosol)
   Genes: (peg.4517) or (peg.6972)

5. 5-Aminolevulinate hydro-lyase(adding 5-aminolevulinate and (rxn00029), EC 4.2.1.24
   2 5-Aminolevulinate → 2 H2O + H+ + Porphobilinogen  (cytosol)
   Genes: peg.1687

6. Hydroxymethylbilane hydro-lyase(cyclizing) (rxn02264), EC 4.2.1.75
   Hydroxymethylbilane ⇌ H2O + UroporphyrinogenIII  (cytosol)
   Genes: peg.4631

7. Uroporphyrinogen-III carboxy-lyase (rxn02288), EC 4.1.1.37
   4 H+ + UroporphyrinogenIII ⇌ 4 CO2 + CoproporphyrinogenIII  (cytosol)
   Genes: peg.4879

8. Coproporphyrinogen:oxygen oxidoreductase(decarboxylating) (rxn02303), EC 1.3.3.3
   O2 + 2 H+ + CoproporphyrinogenIII ⇌ 2 H2O + 2 CO2 + ProtoporphyrinogenIX  (cytosol)
   Genes: peg.3609

9. coproporphyrinogen-III:S-adenosyl-L-methionine (rxn04704), EC 1.3.99.22
   2 S-Adenosyl-L-methionine + CoproporphyrinogenIII ⇌ 2 CO2 + 2 L-Methionine + ProtoporphyrinogenIX + 2 5'-Deoxyadenosine  (cytosol)
   Genes: peg.6990

10. S-Adenosyl-L-methionine:uroporphyrin-III C-methyltransferase (rxn02287), EC 2.1.1.107
   2 S-Adenosyl-L-methionine + UroporphyrinogenIII ⇌ 2 S-Adenosyl-homocysteine + 2 H+ + Precorrin 2  (cytosol)
   Genes: (peg.2368) or (peg.2920)

11. Uroporphyrinogen I carboxy-lyase (rxn03384), EC 4.1.1.37
   4 H+ + UroporphyrinogenI ⇌ 4 CO2 + CoproporphyrinogenI  (cytosol)
   Genes: peg.4879